One subsystem of 1590.4735 (emmamglass/ProbioticsAndWomensHealth), a genome-scale metabolic model of Lactiplantibacillus plantarum: 8 reactions and 15 genes.
The model file names no subsystems; reactions are grouped by the subsystem or pathway that their identifiers have in BiGG, VMH, KEGG or MetaCyc, so a group may be only a fragment of its pathway.
Gene identifiers with a prefix, such as lpl:lp_2873, appear to be sequence matches in KEGG and can belong to other species.

1. 3,4-Dihydroxyphenylglycolaldehyde Reductase, EC 1.1.1.1
   3,4-Dihydroxymandelaldehyde + NADH + H+ ⇌ 3,4-Dihydroxyphenylethyleneglycol + NAD  (cytosol)
   Genes: lpl:lp_2873 or lps:LPST_C2992 or lpj:JDM1_0292 or reh:H16_B1699 or lps:LPST_C0068 or bcz:BCE33L3221 or lps:LPST_C1323 or wei:EQG49_11970 or lros:LROSL1_0248 or btro:FJR70_10400 or lpj:JDM1_0090

2. 4-Hydroxyphenylethanol:NAD+ oxidoreductase, EC 1.1.1.1, 1.1.1.90
   4-Hydroxyphenylacetaldehyde + NADH + H+ ⇌ Tyrosol + NAD  (cytosol)
   Genes: lpl:lp_3054

3. rxn02883, EC 4.2.1.-
   2-Oxohept-3-enedioate + H2O ⇌ 2,4-Dihydroxyhept-2-enedioate  (cytosol)
   Genes: lpl:lp_3666

4. 2,4-dihydroxyhept-2-enedioate hydro-lyase, EC 4.2.1.-
   2-Hydroxyhepta-2,4-dienedioate + H2O ⇌ 2,4-Dihydroxyhept-2-enedioate  (cytosol)
   Genes: lpl:lp_3666

5. 3-Hydroxyphenylacetate,NADH:oxygen oxidoreductase (3-hydroxylating), EC 1.14.13.3, 1.14.14.9
   3-Hydroxyphenylacetate + NADH + O2 + H+ → Homoprotocatechuate + H2O + NAD  (cytosol)
   Genes: lps:LPST_C0059

6. 3-Fumarylpyruvate Fumarylhydrolase, EC 3.7.1.-, 3.7.1.20, 3.7.1.5
   3-Fumarylpyruvate + H2O → Pyruvate + H+ + Fumarate  (cytosol)
   Genes: paut:Pdca_50420

7. 4-Hydroxyphenylpyruvate:oxygen oxidoreductase (decarboxylating), EC 1.2.3.13
   2 p-hydroxyphenylpyruvate + O2 → 2 4-Hydroxyphenylacetate + 2 CO2  (cytosol)

8. 4-hydroxyphenylacetate,NADH:oxygen oxidoreductase (3-hydroxylating), EC 1.14.13.3, 1.14.14.9
   4-Hydroxyphenylacetate + NADH + O2 + H+ → Homoprotocatechuate + H2O + NAD  (cytosol)
   Genes: lps:LPST_C0059

Subsystem: Tyrosine metabolism